Prostaglandin biosynthesis in Homo sapiens
Subsystem of blankName (saracardoso/Metabolic_Models), a genome-scale metabolic model of Homo sapiens. It holds 61 reactions and 39 genes.

1. MAR01305, EC 1.14.99.1
   arachidonate + 2 O2 => prostaglandin G2  (endoplasmic reticulum)
   Genes: PTGS2 or PTGS1
   Evidence: PMID 4521806, 4776443 Closed in the default model.

2. MAR01307, EC 1.14.99.1
   2 H+ + prostaglandin G2 => H2O + prostaglandin H2  (endoplasmic reticulum)
   Genes: PTGS2 or PTGS1
   Evidence: PMID 4514999 Closed in the default model.

3. MAR01308, EC 5.3.99.4
   prostaglandin H2 => prostaglandin I2  (endoplasmic reticulum)
   Genes: PTGIS
   Evidence: PMID 15115769 Closed in the default model.

4. MAR01313, EC 5.3.99.5
   prostaglandin H2 => thromboxane A2  (endoplasmic reticulum)
   Genes: TBXAS1
   Evidence: PMID 7925341, 11465543

5. MAR01315
   H2O + thromboxane A2 <=> thromboxane B2  (endoplasmic reticulum)

6. MAR01310
   6-oxo-prostaglandin F1alpha => H2O + prostaglandin I2  (endoplasmic reticulum)
   Evidence: PMID 10534257 Closed in the default model.

7. NAD Dependent 11-Hydroxythromboxane B2 Dehydrogenase (MAR01317)
   11-dehydro-thromboxane B2 + H+ + NADH <=> NAD+ + thromboxane B2  (cytosol)

8. MAR01319
   6-oxo-prostaglandin E1 + H+ + NADH <=> 6-oxo-prostaglandin F1alpha + NAD+  (cytosol)

9. MAR01318
   6-oxo-prostaglandin F1alpha => H2O + prostaglandin I2  (cytosol) Closed in the default model.

10. MAR01320
   6-oxo-prostaglandin F1alpha + 2 H+ + 2 NADH <=> H2O + 2 NAD+ + prostaglandin F1alpha  (cytosol)

11. MAR01321, EC 4.2.1.-
   H2O + prostaglandin A2 => prostaglandin E2  (cytosol)
   Genes: RPP14 or SCARF2
   Evidence: PMID 10200320, 234423 Closed in the default model.

12. MAR01324
   H2O + prostaglandin B2 <=> prostaglandin E2  (cytosol)
   Evidence: PMID 11447235

13. MAR01341, EC 3.1.-.-
   H2O + prostaglandin-PGE2-glyceryl ester <=> glycerol + H+ + prostaglandin E2  (cytosol)
   Evidence: PMID 11447235

14. MAR01342, EC 3.1.-.-
   H2O + prostaglandin-PGE2-1-glyceryl ester <=> glycerol + H+ + prostaglandin E2  (cytosol)
   Evidence: PMID 11447235

15. MAR01343, EC 3.1.-.-
   H2O + prostaglandin-PGE2-3-glyceryl ester <=> glycerol + H+ + prostaglandin E2  (cytosol)
   Evidence: PMID 11447235

16. MAR01347, EC 3.5.1.99
   2-arachidonoylglycerol + H2O <=> arachidonate + glycerol + H+  (cytosol)
   Genes: FAAH
   Evidence: PMID 12023533, 11585048

17. MAR01346, EC 3.5.1.99
   arachidonate + ethanolamine => anandamide + H2O  (cytosol)
   Genes: FAAH
   Evidence: PMID 11585048, 12023533, 12060782, 11585048

18. MAR01364
   arachidonate + O2- => 12-peroxy-(5Z,8Z,10E,14Z)-eicosatetraenoate + H+  (cytosol)
   Evidence: PMID 2123555 Closed in the default model.

19. MAR01365
   12-peroxy-(5Z,8Z,10E,14Z)-eicosatetraenoate + ascorbate + O2 => 11,15-cyclo-12,14-cycloperoxy-8-hydroperoxy-(5Z,9E)-eicosadienoate + monodehydroascorbate  (cytosol)
   Evidence: PMID 2123555

20. MAR01366
   11,15-cyclo-12,14-cycloperoxy-8-hydroperoxy-(5Z,9E)-eicosadienoate + 4 H+ <=> 11,15-cyclo-8,12,14-trihydroxy-(5Z,9E)-eicosadienoic acid + H2O  (cytosol)
   Evidence: PMID 2123555

21. MAR01322, EC 5.3.-.-
   prostaglandin A2 => prostaglandin C2  (cytosol)
   Evidence: PMID 234423 Closed in the default model.

22. MAR01323, EC 5.3.3.9
   prostaglandin B2 => prostaglandin C2  (cytosol)
   Evidence: PMID 234423 Closed in the default model.

23. MAR01328
   15-keto-prostaglandin F2alpha + H+ + NADH <=> NAD+ + prostaglandin F2alpha  (cytosol)

24. MAR01325, EC 1.1.1.188
   NAD+ + prostaglandin F2alpha => H+ + NADH + prostaglandin H2  (cytosol)
   Genes: AKR1C3 Closed in the default model.

25. MAR01312, EC 5.3.99.3
   prostaglandin H2 => prostaglandin E2  (cytosol)
   Genes: PTGES3 or PTGES2 or PTGES
   Evidence: PMID 10922363 Closed in the default model.

26. MAR01330, EC 5.3.99.2
   prostaglandin H2 => prostaglandin D2  (cytosol)
   Genes: PTGDS or HPGDS Closed in the default model.

27. MAR01329, EC 1.1.1.188
   H+ + NADPH + prostaglandin D2 => NADP+ + prostaglandin F2alpha  (cytosol)
   Genes: AKR1C3 Closed in the default model.

28. MAR01326, EC 1.1.1.188
   NADP+ + prostaglandin F2alpha => H+ + NADPH + prostaglandin H2  (cytosol)
   Genes: AKR1C3
   Evidence: PMID 12543809, 7948008 Closed in the default model.

29. MAR01339, EC 5.3.99.5
   12(S)-HHT + H+ + malonic-dialdehyde <=> prostaglandin H2  (cytosol)
   Genes: TBXAS1
   Evidence: PMID 6812567, 6440597, 11097184, 6440597

30. MAR01327, EC 1.1.1.184, 1.1.1.189
   NADP+ + prostaglandin F2alpha => H+ + NADPH + prostaglandin E2  (cytosol)
   Genes: DHRS4 or CBR1 or CBR3 or AKR1C3 Closed in the default model.

31. MAR01336
   15-dehydro-prostaglandin D2 + H+ + NADPH <=> NADP+ + prostaglandin D2  (cytosol)

32. MAR01338
   15-deoxy-delta-12,14-PGD2 + H2O <=> prostaglandin D2  (cytosol)

33. MAR01383
   9-deoxy-delta12-PGD2 + H2O <=> 2 H+ + prostaglandin D2  (cytosol)
   Evidence: PMID 9755286

34. MAR01333
   H2O + prostaglandin J2 <=> prostaglandin D2  (endoplasmic reticulum)
   Evidence: PMID 9755286, 10200320, 10200320, 11786541, 8521498, 8521498, 11786541

35. MAR01334
   15-deoxy-PGD2 + H2O => prostaglandin D2  (cytosol)
   Evidence: PMID 8521498, 11786541 Closed in the default model.

36. MAR01335
   delta-12-prostaglandin J2 + H2O => prostaglandin D2  (endoplasmic reticulum)
   Evidence: PMID 9755286 Closed in the default model.

37. MAR01337
   13,14-dihydro-15-keto-PGD2 <=> 15-dehydro-prostaglandin D2 + 2 H+  (cytosol)

38. MAR01344, EC 1.1.1.141
   15-oxo-prostaglandin E2-glyceryl ester + H+ + NADPH <=> NADP+ + prostaglandin-PGE2-glyceryl ester  (cytosol)
   Genes: HPGD

39. MAR01345
   H2O + prostaglandin-PGB2-glyceryl ester <=> prostaglandin-PGE2-glyceryl ester  (cytosol)
   Evidence: PMID 11447235

40. MAR01350, EC 1.14.99.1
   2-arachidonoylglycerol + O2 => 12-hydroperoxyeicosatetraenoate-glyceryl-ester  (cytosol)
   Genes: PTGS2 or PTGS1
   Evidence: PMID 12244105

41. MAR01370, EC 2.5.1.18
   GSH + prostaglandin A2 <=> S-(PGA2)-glutathione  (cytosol)
   Genes: MGST1 or GSTO2 or GSTP1 or MGST2 or GSTT2 or GSTZ1 or GSTT2B or GSTM1 or GSTM5 or GSTM3 or MGST3 or PTGES or GSTO1 or HPGDS or GSTM4 or GSTA4 or GSTA3 or GSTA5 or GSTK1 or GSTM2 or GSTA1 or GSTA2
   Evidence: PMID 9755286

42. MAR01374
   15-deoxy-delta-12,14-PGJ2 + H2O <=> delta-12-prostaglandin J2  (cytosol)

43. MAR01373
   delta-12-prostaglandin J2 <=> prostaglandin J2  (cytosol)

44. MAR01332
   H2O + prostaglandin J2 => prostaglandin D2  (cytosol)
   Evidence: PMID 9755286, 10200320, 10200320, 11786541, 8521498, 8521498, 11786541 Closed in the default model.

45. MAR01367, EC 1.1.1.188, 2.5.1.18
   GSH + prostaglandin J2 <=> S-(PGJ2)-glutathione  (cytosol)
   Genes: MGST1 or GSTO2 or GSTP1 or MGST2 or GSTT2 or GSTZ1 or GSTT2B or GSTM1 or GSTM5 or GSTM3 or MGST3 or PTGES or GSTO1 or HPGDS or GSTM4 or GSTA4 or GSTA3 or GSTA5 or AKR1C3 or GSTK1 or GSTM2 or GSTA1 or GSTA2
   Evidence: PMID 9755286, 9755286

46. MAR01379, EC 2.5.1.18
   delta-12-prostaglandin J2 + GSH <=> S-(9-deoxy-delta9,12-PGD2)-glutathione  (cytosol)
   Genes: MGST1 or GSTO2 or GSTP1 or MGST2 or GSTT2 or GSTZ1 or GSTT2B or GSTM1 or GSTM5 or GSTM3 or MGST3 or PTGES or GSTO1 or HPGDS or GSTM4 or GSTA4 or GSTA3 or GSTA5 or GSTK1 or GSTM2 or GSTA1 or GSTA2
   Evidence: PMID 9755286

47. MAR01382, EC 1.1.1.188
   H+ + NADPH + S-(9-deoxy-delta9,12-PGD2)-glutathione <=> NADP+ + S-(11-OH-9-deoxy-delta9,12-PGD2)-glutathione  (cytosol)
   Genes: AKR1C3
   Evidence: PMID 9755286

48. MAR01375
   15-deoxy-prostaglandin J2 + H2O => prostaglandin J2  (cytosol)
   Evidence: PMID 10200320, 8521498, 11786541 Closed in the default model.

49. MAR01376
   15-deoxy-prostaglandin J2 + H2O => delta-12-prostaglandin J2  (cytosol)
   Evidence: PMID 11786541, 8521498, 11786541, 8521498 Closed in the default model.

50. MAR01384, EC 2.5.1.18
   9-deoxy-delta12-PGD2 + GSH <=> S-(9-deoxy-delta12-PGD2)-glutathione  (cytosol)
   Genes: MGST1 or GSTO2 or GSTP1 or MGST2 or GSTT2 or GSTZ1 or GSTT2B or GSTM1 or GSTM5 or GSTM3 or MGST3 or PTGES or GSTO1 or HPGDS or GSTM4 or GSTA4 or GSTA3 or GSTA5 or GSTK1 or GSTM2 or GSTA1 or GSTA2
   Evidence: PMID 9755286

51. MAR01387, EC 1.1.1.188
   H+ + NADPH + S-(9-deoxy-delta12-PGD2)-glutathione <=> NADP+ + S-(11-hydroxy-9-deoxy-delta12-PGD2)-glutathione  (cytosol)
   Genes: AKR1C3
   Evidence: PMID 9755286

52. MAR01388, EC 1.13.11.33
   dihomo-gamma-linolenate + O2 => 15-HpETrE  (cytosol)
   Genes: ALOX15 or ALOX15B

53. MAR01389
   15(S)-HETrE + H2O <=> 15-HpETrE + 2 H+  (cytosol)
   Evidence: PMID 10617998, 1329675

54. MAR01390, EC 1.14.99.1
   dihomo-gamma-linolenate + 2 O2 => prostaglandin G1  (cytosol)
   Genes: PTGS2 or PTGS1
   Evidence: PMID 9115911, 9732298 Closed in the default model.

55. MAR01391, EC 1.14.99.1
   dihomo-gamma-linolenate + 2 O2 => prostaglandin G1  (endoplasmic reticulum)
   Genes: PTGS2 or PTGS1
   Evidence: PMID 9115911, 9732298

56. MAR01393, EC 1.14.99.1
   2 H+ + prostaglandin G1 <=> H2O + prostaglandin H1  (endoplasmic reticulum)
   Genes: PTGS2 or PTGS1

57. MAR01395, EC 4.2.1.-
   H2O + prostaglandin A1 => prostaglandin E1  (cytosol)
   Genes: RPP14 or SCARF2
   Evidence: PMID 234423 Closed in the default model.

58. MAR01394, EC 5.3.99.3
   prostaglandin E1 => prostaglandin H1  (cytosol)
   Genes: PTGES3 or PTGES2 or PTGES
   Evidence: PMID 9732298, 9115911 Closed in the default model.

59. MAR01398, EC 2.5.1.18
   GSH + prostaglandin A1 <=> S-(PGA1)-glutathione  (cytosol)
   Genes: MGST1 or GSTO2 or GSTP1 or MGST2 or GSTT2 or GSTZ1 or GSTT2B or GSTM1 or GSTM5 or GSTM3 or MGST3 or PTGES or GSTO1 or HPGDS or GSTM4 or GSTA4 or GSTA3 or GSTA5 or GSTK1 or GSTM2 or GSTA1 or GSTA2
   Evidence: PMID 9755286

60. MAR01401, EC 5.3.3.9
   prostaglandin A1 => prostaglandin C1  (cytosol)
   Evidence: PMID 234423 Closed in the default model.

61. MAR01402, EC 5.3.3.9
   prostaglandin B1 => prostaglandin C1  (cytosol)
   Evidence: PMID 234423 Closed in the default model.